867_or_mb1_mdr_rdr_dp_mb2_lib_bz_fix (JorgeAEP/JorgeEspejel_MasterThesis): Histidine metabolism
Organism: an organism or community that the file does not name
15 reactions and 15 genes.
The model file names no subsystems; reactions are grouped by the subsystem or pathway that their identifiers have in BiGG, VMH, KEGG or MetaCyc, so a group may be only a fragment of its pathway.

1. Allantoate amidinohydrolase  reversible, EC 3.5.3.4
   Allantoate + H2O <-> (-)-Ureidoglycolate + Urea  (cytosol)

2. Phosphoribosylpyrophosphate synthetase, EC 2.7.6.1
   ATP + Alpha-D-Ribose 5-phosphate <-> AMP + H+ + 5-Phospho-alpha-D-ribose 1-diphosphate  (cytosol)
   Genes: NKCLLO_02714 or NKCLLO_03125

3. ATP phosphoribosyltransferase, EC 2.4.2.17
   ATP + 5-Phospho-alpha-D-ribose 1-diphosphate -> Diphosphate + 1-(5-Phosphoribosyl)-ATP  (cytosol)
   Genes: NKCLLO_00046

4. Phosphoribosyl-ATP pyrophosphatase, EC 3.6.1.31
   H2O + 1-(5-Phosphoribosyl)-ATP -> H+ + Diphosphate + 1-(5-Phosphoribosyl)-AMP  (cytosol)
   Genes: NKCLLO_00047 or NKCLLO_00055 or NKCLLO_04381

5. Phosphoribosyl-AMP cyclohydrolase, EC 3.5.4.19
   H2O + 1-(5-Phosphoribosyl)-AMP -> 1-(5-Phosphoribosyl)-5-[(5-phosphoribosylamino)methylideneamino]imidazole-4-carboxamide  (cytosol)
   Genes: NKCLLO_00047 or NKCLLO_00055

6. 1-(5-phosphoribosyl)-5-[(5-phosphoribosylamino)methylideneamino)imidazole-4-carboxamide isomerase, EC 5.3.1.16
   1-(5-Phosphoribosyl)-5-[(5-phosphoribosylamino)methylideneamino]imidazole-4-carboxamide <-> 5-[(5-phospho-1-deoxyribulos-1-ylamino)methylideneamino]-1-(5-phosphoribosyl)imidazole-4-carboxamide  (cytosol)
   Genes: NKCLLO_00053

7. Imidazole-glycerol-3-phosphate synthase, EC 2.4.2.-, 4.1.3.-
   L-Glutamine + 5-[(5-phospho-1-deoxyribulos-1-ylamino)methylideneamino]-1-(5-phosphoribosyl)imidazole-4-carboxamide -> 5-Amino-1-(5-Phospho-D-ribosyl)imidazole-4-carboxamide + D-erythro-1-(Imidazol-4-yl)glycerol 3-phosphate + L-Glutamate + H+  (cytosol)
   Genes: NKCLLO_00052 or NKCLLO_00054

8. Imidazoleglycerol-phosphate dehydratase, EC 4.2.1.19
   D-erythro-1-(Imidazol-4-yl)glycerol 3-phosphate -> H2O + 3-(Imidazol-4-yl)-2-oxopropyl phosphate  (cytosol)
   Genes: NKCLLO_00050

9. Histidinol-phosphate transaminase, EC 2.6.1.9
   L-Glutamate + 3-(Imidazol-4-yl)-2-oxopropyl phosphate -> 2-Oxoglutarate + L-Histidinol phosphate  (cytosol)
   Genes: NKCLLO_00048

10. Histidinol-phosphatase, EC 3.1.3.15
   H2O + L-Histidinol phosphate -> L-Histidinol + Phosphate  (cytosol)
   Genes: NKCLLO_00050

11. Histidinol dehydrogenase, EC 1.1.1.23
   H2O + L-Histidinol + 2 NAD+ -> 3 H+ + L-Histidine + 2 NADH  (cytosol)
   Genes: NKCLLO_00047

12. Histidase r, EC 4.3.1.3
   L-Histidine -> Ammonium + Urocanate  (cytosol)
   Genes: NKCLLO_00130

13. Urocanase, EC 4.2.1.49
   H2O + Urocanate -> 4-Imidazolone-5-propanoate  (cytosol)
   Genes: NKCLLO_03951

14. Imidazolonepropionase, EC 3.5.2.7
   4-Imidazolone-5-propanoate + H2O -> N-Formimidoyl-L-glutamate  (cytosol)
   Genes: NKCLLO_01213

15. Formimidoylglutamase, EC 3.5.3.8
   N-Formimidoyl-L-glutamate + H2O -> Formamide + L-Glutamate  (cytosol)
   Genes: NKCLLO_01215

Genes: NKCLLO_00046, NKCLLO_01215, NKCLLO_00130, NKCLLO_00047, NKCLLO_00050, NKCLLO_00048, NKCLLO_00052, NKCLLO_00054, NKCLLO_01213, NKCLLO_00055, NKCLLO_04381, NKCLLO_00053, NKCLLO_02714, NKCLLO_03125, NKCLLO_03951